1491.662 (emmamglass/PATHGENN): Arginine and proline metabolism
Organism: Clostridium botulinum
25 reactions and 59 genes.
The model file names no subsystems; reactions are grouped by the subsystem or pathway that their identifiers have in BiGG, VMH, KEGG or MetaCyc, so a group may be only a fragment of its pathway.
Gene identifiers with a prefix, such as erd:G7062_03840, appear to be sequence matches in KEGG and can belong to other species.

reaction | equation | compartment | EC | gene rule | PMID
rxn00855_c: Acetyl-Coa:Putrescine N-Acetyltransferase | Putrescine + Acetyl-CoA => N-Acetylputrescine + CoA + H+ | cytosol | 2.3.1.57 | erd:G7062_03840 or cbut:ATN24_01535 or bby:CY96_22990 or cbo:CBO1174 or kpf:IX53_01195 or cdf:CD630_12120 or paln:B0W48_16205 or lwi:UE46_02515 or jpo:G7058_08700 or sbx:CA265_07995 or cbj:H04402_01953 or cat:CA2559_12768 | -
rxn31997_c: N-Acetylputrescine:oxygen | H2O + O2 + N-Acetylputrescine => NH3 + H2O2 + N4-Acetylaminobutanal | cytosol | 1.4.3.4 | cby:CLM_1349 | -
rxn33696_c: N4-Acetylaminobutanal:NAD+ oxidoreductase | N4-Acetylaminobutanal + H2O + NAD <=> 4-Acetamidobutanoate + NADH + 2 H+ | cytosol | 1.2.1.3 | cbf:CLI_1188 | -
rxn33132_c: 4-Aminobutyraldehyde:NAD+ oxidoreductase | 4-Aminobutanal + H2O + NADP <=> GABA + NADPH + 2 H+ | cytosol | 1.2.1.3 | cbf:CLI_1188 | -
rxn30209_c: 1-pyrroline dehydrogenase | H2O + NAD + 4-Aminobutanal <=> NADH + 2 H+ + GABA | cytosol | 1.2.1.-, 1.2.1.19, 1.2.1.3 | cbf:CLI_1188 | -
rxn32253_c: L-erythro-4-Hydroxyglutamate:2-oxoglutarate aminotransferase | (2S,4R)-2-amino-4-hydroxypentanedioate + 2-Oxoglutarate <=> (2R)-2-hydroxy-4-oxopentanedioate + L-Glutamate | cytosol | 2.6.1.1, 2.6.1.23 | cbo:CBO1014 or pbs:Plabr_3956 or cbo:CBO1804 or pho:PH0771 or cby:CLM_2691 | -
rxn33610_c: Amino-Acid N-Acetyltransferase | Acetyl-CoA + L-Glutamate => N-Acetyl-L-glutamate + CoA + H+ | cytosol | 2.3.1.1 | mpc:Mar181_1086 or vvy:VVA1340 or dsy:DSY1415 | -
rxn15368_c: 5-Aminopentanoate:lipoate oxidoreductase (cyclizing) | (R)-Lipoic acid + 5-Aminopentanoate <=> D-Proline + Dihydrolipoate | cytosol | 1.21.4.1 | cba:CLB_2347 or cbi:CLJ_B2691 or ctyk:CTK_C02890 or ccha:ELD05_12230 or cba:CLB_2328 or cbj:H04402_02506 or cby:CLM_2759 or cbb:CLD_2158 or cba:CLB_2349 or vao:FA707_05395 or cbj:H04402_02490 or toc:Toce_1679 | -
rxn01374_c: Creatinine amidohydrolase | Creatinine + H2O <=> Creatine | cytosol | 3.5.2.10 | crs:FQB35_12790 or cbi:CLJ_B3714 or cby:CLM_3873 | -
rxn05124_c: rxn05124 | gamma-L-Glutamylputrescine + H2O + O2 => gamma-glutamyl-gamma-butyraldehyde + NH3 + H2O2 | cytosol | 1.4.3.-, 1.4.3.M3 | btt:HD73_0482 or bac:BamMC406_5161 | -
rxn02090_c: Creatinine iminohydrolase | H2O + H+ + Creatinine <=> N-Methylhydantoin + NH3 | cytosol | 3.5.4.1, 3.5.4.21 | loki:Lokiarch_40350 or nma:NMA1129 or cbf:CLI_2125 | -
rxn00471_c: L-Ornithine Ammonia-Lyase (Cyclizing; L-Proline-Forming) | Ornithine => L-Proline + NH3 | cytosol | 4.3.1.12 | cbi:CLJ_B2805 | -
rxn00933_c: Proline Racemase | L-Proline => D-Proline | cytosol | 5.1.1.4 | cbo:CBO2474 or apra:G3A50_21160 or sbh:SBI_03149 or hdi:HDIA_0807 | -
rxn38909_c: 1-pyrroline-5-carboxylate reductase | NADP + L-Proline <=> 1-Pyrroline-5-carboxylate + NADPH + 2 H+ | cytosol | 1.5.1.2 | cby:CLM_3594 or fpla:A4U99_07255 | -
rxn38910_c: 1-pyrroline-5-carboxylate reductase | NAD + L-Proline <=> NADH + 2 H+ + 1-Pyrroline-5-carboxylate | cytosol | 1.5.1.2 | cby:CLM_3594 or fpla:A4U99_07255 | -
rxn05012_c: carbamoyl-phosphate:N2-acetyl-L-ornithine carbamoyltransferase | N-Acetylornithine + Carbamoylphosphate => N-Acetyl-L-citrulline + Phosphate + H+ | cytosol | 2.1.3.9 | bpj:B2904_orf2101 | -
rxn00002_c: Urea-1-carboxylate amidohydrolase | Allophanate + H2O + 3 H+ => 2 CO2 + 2 NH3 | cytosol | 3.5.1.54 | ndp:E2C04_14660 | -
rxn28051_c: Carbamoyl-phosphate:L-ornithine carbamoyltransferase | Ornithine + Carbamoylphosphate => Phosphate + H+ + Citrulline | cytosol | 2.1.3.3 | cbb:CLD_1972 | -
rxn30397_c: HPROa | trans-4-Hydroxy-L-proline + NAD <=> 3-Hydroxy-L-1-pyrroline-5-carboxylate + NADH + 2 H+ | cytosol | 1.5.1.2 | cby:CLM_3594 or fpla:A4U99_07255 | -
rxn30398_c: L-hydroxyproline dehydrogenase (NADP) | NADP + trans-4-Hydroxy-L-proline <=> NADPH + 2 H+ + 3-Hydroxy-L-1-pyrroline-5-carboxylate | cytosol | 1.5.1.2 | cby:CLM_3594 or fpla:A4U99_07255 | -
rxn35371_c: ARGDC | L-Arginine + H+ <=> Agmatine + CO2 | cytosol | 4.1.1.19 | cby:CLM_3523 | -
rxn30602_c: AGMATINE-DEIMINASE-RXN | H2O + Agmatine => N-Carbamoylputrescine + NH3 | cytosol | 3.5.3.12 | cby:CLM_1030 | -
rxn38142_c: 4-Guanidinobutanamide amidohydrolase | 4-Guanidinobutanamide + H2O => 4-Guanidinobutanoate + NH3 | cytosol | 3.5.1.4 | lagg:B0E33_10030 or vei:Veis_0353 | -
rxn33448_c: ARGININE-DEIMINASE-RXN | H2O + L-Arginine => NH3 + Citrulline | cytosol | 3.5.3.6 | cby:CLM_0109 or cbo:CBO1587 | -
rxn00396_c: Atp:L-Arginine Nomega-Phosphotransferase | ATP + L-Arginine <=> Phosphoarginine + ADP + H+ | cytosol | 2.7.3.3 | alp:LPB137_00180 | -

Genes: erd:G7062_03840, cbut:ATN24_01535, bby:CY96_22990, cbo:CBO1174, kpf:IX53_01195, cdf:CD630_12120, paln:B0W48_16205, lwi:UE46_02515, jpo:G7058_08700, sbx:CA265_07995, cbj:H04402_01953, cat:CA2559_12768, cbf:CLI_1188, cbo:CBO1014, pbs:Plabr_3956, cbo:CBO1804, pho:PH0771, cby:CLM_2691, cba:CLB_2347, cbi:CLJ_B2691, ctyk:CTK_C02890, ccha:ELD05_12230, cba:CLB_2328, cbj:H04402_02506, cby:CLM_2759, cbb:CLD_2158, cba:CLB_2349, vao:FA707_05395, cbj:H04402_02490, toc:Toce_1679, crs:FQB35_12790, cbi:CLJ_B3714, cby:CLM_3873, cbo:CBO2474, apra:G3A50_21160, sbh:SBI_03149, hdi:HDIA_0807, btt:HD73_0482, bac:BamMC406_5161, loki:Lokiarch_40350, nma:NMA1129, cbf:CLI_2125, cby:CLM_1349, cbi:CLJ_B2805, bpj:B2904_orf2101, ndp:E2C04_14660, cbb:CLD_1972, cby:CLM_3594, fpla:A4U99_07255, cby:CLM_3523, lagg:B0E33_10030, vei:Veis_0353, cby:CLM_0109, cbo:CBO1587, cby:CLM_1030, mpc:Mar181_1086, vvy:VVA1340, dsy:DSY1415, alp:LPB137_00180